Pathway: Metabolic pathways - Mannheimia haemolytica D153 (part 5 of 6)
KEGG pathway mhae01100
Organism: Mannheimia haemolytica D153 (Prokaryotes > Bacteria > other Gammaproteobacteria > Mannheimia)
Genes are placed on KEGG's reference pathway by orthology. The organism may not use every step.

Further reactions
* Mercaptopyruvate <=> L-Cysteine. L-Cysteine + 2-Oxoglutarate <=> Mercaptopyruvate + Glutamate (R00896, EC 2.6.1.1). Catalysed by aspartate aminotransferase: F382_01480.
* Phosphoenolpyruvate <=> Pyruvate. Nucleoside triphosphate + Pyruvate <=> NDP + Phosphoenolpyruvate (R02320, EC 2.7.1.40). Catalysed by pyruvate kinase: F382_04470.
* Oxaloacetate <=> Pyruvate. Oxaloacetate + 2 Sodium cation <=> Pyruvate + CO2 + 2 Sodium cation (R12212, EC 7.2.4.2). Catalysed by oxaloacetate decarboxylase (Na+ extruding) subunit alpha: F382_10335; oxaloacetate decarboxylase (Na+ extruding) subunit gamma: F382_10340; carboxybiotin decarboxylase: F382_10330.
* Glyoxylate <=> Glycolate. Glycolate + NAD+ <=> Glyoxylate + NADH + H+ (R00717, EC 1.1.1.29). Catalysed by glycerate dehydrogenase: F382_04950.
* 2-Oxoglutarate <=> Succinyl-CoA. 2-Oxoglutarate + CoA + NAD+ <=> Succinyl-CoA + CO2 + NADH + H+ (R08549, EC 1.2.1.105). Catalysed by 2-oxoglutarate dehydrogenase E1 component: F382_02350; dihydrolipoyl dehydrogenase: F382_00180; 2-oxoglutarate dehydrogenase E2 component (dihydrolipoamide succinyltransferase): F382_02355.
* L-Glutamine <=> D-Glutamine (R00579, EC 5.1.1.10). Catalysed by amino-acid racemase: F382_05680.
* (S)-3-Hydroxyisobutyrate <=> (S)-Methylmalonate semialdehyde. (S)-3-Hydroxyisobutyrate + NAD+ <=> (S)-Methylmalonate semialdehyde + NADH + H+ (R05066, EC 1.1.1.31). Catalysed by 3-hydroxyisobutyrate dehydrogenase: F382_08200.
* (S)-Methylmalonate semialdehyde <=> Propanoyl-CoA. (S)-Methylmalonate semialdehyde + CoA + NAD+ <=> Propanoyl-CoA + CO2 + NADH + H+ (R00935, EC 1.2.1.27). Catalysed by malonate-semialdehyde dehydrogenase (acetylating) / methylmalonate-semialdehyde dehydrogenase: F382_06935.
* 4-Hydroxyphenylacetate <=> 3,4-Dihydroxyphenylacetate. 4-Hydroxyphenylacetate + Oxygen + NADH + H+ <=> 3,4-Dihydroxyphenylacetate + NAD+ + H2O (R02698, EC 1.14.14.9). Catalysed by flavin reductase (NADH): hpaC.
* Itaconate <=> Itaconyl-CoA. ATP + Itaconate + CoA <=> ADP + Orthophosphate + Itaconyl-CoA (R02404, EC 6.2.1.5). Catalysed by succinyl-CoA synthetase alpha subunit: F382_02365; succinyl-CoA synthetase beta subunit: sucC.
* Glycerone phosphate <=> Methylglyoxal. Glycerone phosphate <=> Methylglyoxal + Orthophosphate (R01016, EC 4.2.3.3). Catalysed by methylglyoxal synthase: mgsA (F382_09770).
* 2-Deoxy-5-keto-D-gluconic acid 6-phosphate <=> 2-Deoxy-5-keto-D-gluconic acid. 2-Deoxy-5-keto-D-gluconic acid + ATP <=> 2-Deoxy-5-keto-D-gluconic acid 6-phosphate + ADP (R05661, EC 2.7.1.92). Catalysed by 5-dehydro-2-deoxygluconokinase: F382_06885.
* GTP <=> Guanosine 3'-diphosphate 5'-triphosphate. ATP + GTP <=> AMP + Guanosine 3'-diphosphate 5'-triphosphate (R00429, EC 2.7.6.5). Catalysed by GTP pyrophosphokinase: relA (F382_12340); GTP diphosphokinase / guanosine-3',5'-bis(diphosphate) 3'-diphosphatase: F382_09965.
* Guanosine 3'-diphosphate 5'-triphosphate <=> Guanosine 3',5'-bis(diphosphate). Guanosine 3'-diphosphate 5'-triphosphate + H2O <=> Guanosine 3',5'-bis(diphosphate) + Orthophosphate (R03409, EC 3.6.1.11, 3.6.1.40). Catalysed by exopolyphosphatase / guanosine-5'-triphosphate,3'-diphosphate pyrophosphatase: F382_01625.
* Guanosine 3',5'-bis(diphosphate) <=> GDP. Guanosine 3',5'-bis(diphosphate) + H2O <=> GDP + Diphosphate (R00336, EC 3.1.7.2). Catalysed by GTP diphosphokinase / guanosine-3',5'-bis(diphosphate) 3'-diphosphatase: F382_09965.
* GDP <=> GTP. GTP + Pyruvate <=> GDP + Phosphoenolpyruvate (R00430, EC 2.7.1.40). Catalysed by pyruvate kinase: F382_04470.
* GTP <=> 3',5'-Cyclic GMP. GTP <=> 3',5'-Cyclic GMP + Diphosphate (R00434, EC 4.6.1.1). Catalysed by adenylate cyclase, class 1: F382_04625.
* Guanine <=> GMP. GMP + Diphosphate <=> Guanine + 5-Phospho-alpha-D-ribose 1-diphosphate (R01229, EC 2.4.2.22, 2.4.2.8). Catalysed by hypoxanthine phosphoribosyltransferase: F382_00475; xanthine phosphoribosyltransferase: F382_11495.
* Xanthine <=> Xanthosine 5'-phosphate. Xanthosine 5'-phosphate + Diphosphate <=> Xanthine + 5-Phospho-alpha-D-ribose 1-diphosphate (R02142, EC 2.4.2.22, 2.4.2.8). Catalysed by hypoxanthine phosphoribosyltransferase: F382_00475; xanthine phosphoribosyltransferase: F382_11495.
* Xanthosine 5'-phosphate <=> Xanthosine. Xanthosine 5'-phosphate + H2O <=> Xanthosine + Orthophosphate (R02719, EC 3.1.3.5). Catalysed by 5'/3'-nucleotidase: F382_06035; 5'-nucleotidase / UDP-sugar diphosphatase: ushA.
* Xanthosine <=> Xanthine. Xanthosine + Orthophosphate <=> Xanthine + alpha-D-Ribose 1-phosphate (R02297, EC 2.4.2.1). Catalysed by purine-nucleoside phosphorylase: deoD.
* dGTP <=> dGMP. dGTP + H2O <=> dGMP + Diphosphate (R01855, EC 3.6.1.-). Catalysed by XTP/dITP diphosphohydrolase: F382_02305.
* dGTP <=> Deoxyguanosine. dGTP + H2O <=> Deoxyguanosine + Triphosphate (R01856, EC 3.1.5.1). Catalysed by dGTPase: F382_12020.
* Deoxyguanosine <=> dGMP. dGMP + H2O <=> Deoxyguanosine + Orthophosphate (R01968, EC 3.1.3.5). Catalysed by 5'/3'-nucleotidase: F382_06035; 5'-nucleotidase / UDP-sugar diphosphatase: ushA.
* Deoxyguanosine <=> Guanine. Deoxyguanosine + Orthophosphate <=> Guanine + 2-Deoxy-D-ribose 1-phosphate (R01969, EC 2.4.2.1). Catalysed by purine-nucleoside phosphorylase: deoD.
* GTP <=> dGTP. GTP + Formate <=> dGTP + CO2 + H2O (R11633, EC 1.1.98.6). Catalysed by ribonucleoside-triphosphate reductase (formate): F382_10655.
* Dihydrofolate <=> Folate. Dihydrofolate + NAD+ <=> Folate + NADH + H+ (R02235, EC 1.5.1.3). Catalysed by dihydrofolate reductase: F382_12910.
* Folate <=> Tetrahydrofolate. Tetrahydrofolate + 2 NAD+ <=> Folate + 2 NADH + 2 H+ (R00937, EC 1.5.1.3). Catalysed by dihydrofolate reductase: F382_12910.
* Tetrahydrofolate <=> 10-Formyltetrahydrofolate. 10-Formyltetrahydrofolate + H2O <=> Formate + Tetrahydrofolate (R00944, EC 3.5.1.10). Catalysed by formyltetrahydrofolate deformylase: F382_02515.
* Folinic acid <=> 5,10-Methenyltetrahydrofolate. ATP + Folinic acid + H+ <=> ADP + Orthophosphate + 5,10-Methenyltetrahydrofolate (R02301, EC 6.3.3.2). Catalysed by 5-formyltetrahydrofolate cyclo-ligase: F382_05415.
* Tetrahydrofolate <=> 10-Formyltetrahydrofolate. L-Methionyl-tRNA + 10-Formyltetrahydrofolate <=> Tetrahydrofolate + N-Formylmethionyl-tRNA (R03940, EC 2.1.2.9). Catalysed by methionyl-tRNA formyltransferase: fmt (F382_08410).
* Tetrahydrofolate <=> 5,10-Methenyltetrahydrofolate. 5'-Phosphoribosylglycinamide + 5,10-Methenyltetrahydrofolate + H2O <=> 5'-Phosphoribosyl-N-formylglycinamide + Tetrahydrofolate (R04326, EC 2.1.2.2). Catalysed by phosphoribosylglycinamide formyltransferase 1: F382_04850.
* Folate <=> Tetrahydrofolate. Tetrahydrofolate + 2 NADP+ <=> Folate + 2 NADPH + 2 H+ (R00940, EC 1.5.1.3). Catalysed by dihydrofolate reductase: F382_12910.
* Dihydrofolate <=> Folate. Dihydrofolate + NADP+ <=> Folate + NADPH + H+ (R02236, EC 1.5.1.3). Catalysed by dihydrofolate reductase: F382_12910.
* Thiosulfate <=> Sulfite. Thiosulfate + Cyanide ion <=> Sulfite + Thiocyanate (R01931, EC 2.8.1.1). Catalysed by thiosulfate sulfurtransferase: F382_04580; thiosulfate sulfurtransferase: F382_11840.
* P1,P4-Bis(5'-adenosyl)tetraphosphate <=> ADP. P1,P4-Bis(5'-adenosyl)tetraphosphate + H2O <=> 2 ADP (R00125, EC 3.6.1.41). Catalysed by bis(5'-nucleosyl)-tetraphosphatase (symmetrical): apaH (F382_01970).
* AMP <=> Adenine. AMP + H2O <=> Adenine + D-Ribose 5-phosphate (R00182, EC 3.2.2.4). Catalysed by pyrimidine/purine-5'-nucleotide nucleosidase: F382_11590.
* Adenosine <=> Adenine. Adenosine + Orthophosphate <=> Adenine + alpha-D-Ribose 1-phosphate (R01561, EC 2.4.2.1). Catalysed by purine-nucleoside phosphorylase: deoD; purine-nucleoside/S-methyl-5'-thioadenosine phosphorylase / adenosine deaminase: F382_00600.
* AMP <=> Adenine. AMP + Diphosphate <=> Adenine + 5-Phospho-alpha-D-ribose 1-diphosphate (R00190, EC 2.4.2.7). Catalysed by adenine phosphoribosyltransferase: F382_11435.
* ATP <=> 3',5'-Cyclic AMP. ATP <=> 3',5'-Cyclic AMP + Diphosphate (R00089, EC 4.6.1.1). Catalysed by adenylate cyclase, class 1: F382_04625.
* 3',5'-Cyclic AMP <=> AMP. 3',5'-Cyclic AMP + H2O <=> AMP (R00191, EC 3.1.4.53). Catalysed by 3',5'-cyclic-AMP phosphodiesterase: F382_09615.
* dATP <=> dADP. dATP + Pyruvate <=> dADP + Phosphoenolpyruvate (R01138, EC 2.7.1.40). Catalysed by pyruvate kinase: F382_04470.
* dADP <=> dAMP. ATP + dAMP <=> ADP + dADP (R01547, EC 2.7.4.3). Catalysed by adenylate kinase: adk.
* dAMP <=> Deoxyadenosine. dAMP + H2O <=> Deoxyadenosine + Orthophosphate (R02088, EC 3.1.3.5). Catalysed by 5'/3'-nucleotidase: F382_06035; 5'-nucleotidase / UDP-sugar diphosphatase: ushA.
* Deoxyadenosine <=> Adenine. Deoxyadenosine + Orthophosphate <=> Adenine + 2-Deoxy-D-ribose 1-phosphate (R02557, EC 2.4.2.1). Catalysed by purine-nucleoside phosphorylase: deoD.
* ATP <=> dATP. ATP + Formate <=> dATP + CO2 + H2O (R11634, EC 1.1.98.6). Catalysed by ribonucleoside-triphosphate reductase (formate): F382_10655.
* 1-(5'-Phosphoribosyl)-5-amino-4-imidazolecarboxamide <=> 5-Amino-4-imidazolecarboxyamide. 1-(5'-Phosphoribosyl)-5-amino-4-imidazolecarboxamide + Diphosphate <=> 5-Amino-4-imidazolecarboxyamide + 5-Phospho-alpha-D-ribose 1-diphosphate (R04378, EC 2.4.2.7). Catalysed by adenine phosphoribosyltransferase: F382_11435.
* Hypoxanthine <=> Deoxyinosine. Deoxyinosine + Orthophosphate <=> Hypoxanthine + 2-Deoxy-D-ribose 1-phosphate (R02748, EC 2.4.2.1). Catalysed by purine-nucleoside phosphorylase: deoD.
* IMP <=> Hypoxanthine. IMP + Diphosphate <=> Hypoxanthine + 5-Phospho-alpha-D-ribose 1-diphosphate (R01132, EC 2.4.2.8). Catalysed by hypoxanthine phosphoribosyltransferase: F382_00475.
* Dimethylallyl diphosphate <=> tRNA containing 6-isopentenyladenosine. Dimethylallyl diphosphate + tRNA adenine <=> Diphosphate + tRNA containing 6-isopentenyladenosine (R01122, EC 2.5.1.75). Catalysed by tRNA dimethylallyltransferase: miaA (F382_06310).
* 3-Methyl-2-oxobutanoic acid <=> L-Valine. L-Valine + Pyruvate <=> 3-Methyl-2-oxobutanoic acid + L-Alanine (R01215, EC 2.6.1.66). Catalysed by alanine-synthesizing transaminase: F382_04115.
* 2-Oxobutanoate <=> Propanoyl-CoA. 2-Oxobutanoate + CoA <=> Propanoyl-CoA + Formate (R06987, EC 2.3.1.54). Catalysed by formate C-acetyltransferase: F382_11095.
* alpha-D-Glucose <=> D-Fructose (R00878, EC 5.3.1.5). Catalysed by xylose isomerase: F382_07465.
* D-Fructose <=> D-Fructose 6-phosphate. ATP + D-Fructose <=> ADP + D-Fructose 6-phosphate (R00760, EC 2.7.1.4). Catalysed by fructokinase: F382_09940.
* D-Fructose 1-phosphate <=> Glycerone phosphate. D-Fructose 1-phosphate <=> Glycerone phosphate + D-Glyceraldehyde (R02568, EC 4.1.2.13). Catalysed by fructose-bisphosphate aldolase, class II: F382_04295.
* D-Fructose 1-phosphate <=> D-Fructose 1,6-bisphosphate. ATP + D-Fructose 1-phosphate <=> ADP + D-Fructose 1,6-bisphosphate (R13203, EC 2.7.1.56). Catalysed by 1-phosphofructokinase: fruK (F382_13150).
* D-Mannose <=> D-Mannose 6-phosphate. Protein N(pi)-phospho-L-histidine + D-Mannose <=> Protein histidine + D-Mannose 6-phosphate (R02630, EC 2.7.1.191). Catalysed by mannose PTS system EIIA component: F382_03985; mannose PTS system EIIAB component: F382_06005; mannose PTS system EIIC component: F382_03975, F382_06010; mannose PTS system EIID component: F382_03970, F382_06015.
* D-Fructose <=> D-Fructose 1-phosphate. Protein N(pi)-phospho-L-histidine + D-Fructose <=> Protein histidine + D-Fructose 1-phosphate (R03232, EC 2.7.1.202). Catalysed by fructose PTS system EIIBC or EIIC component: F382_13145.
* alpha-D-Glucose <=> beta-D-Glucose (R01602, EC 5.1.3.3). Catalysed by aldose 1-epimerase: F382_11695.
* alpha-D-Glucose 6-phosphate <=> alpha-D-Glucose. Protein N(pi)-phospho-L-histidine + D-Glucose <=> Protein histidine + alpha-D-Glucose 6-phosphate (R02738, EC 2.7.1.199). Catalysed by sugar PTS system EIIA component: F382_09930; glucose PTS system EIICB or EIICBA component: F382_11855.
* CMP <=> Cytosine. CMP + H2O <=> Cytosine + D-Ribose 5-phosphate (R00510, EC 3.2.2.10). Catalysed by pyrimidine/purine-5'-nucleotide nucleosidase: F382_11590.
* CMP <=> Cytidine. CMP + H2O <=> Cytidine + Orthophosphate (R00511, EC 3.1.3.5, 3.1.3.-). Catalysed by 5'/3'-nucleotidase: F382_06035; pyrimidine 5'-nucleotidase: F382_05275; 5'-nucleotidase / UDP-sugar diphosphatase: ushA.
* Cytidine <=> Uridine. Cytidine + H2O <=> Uridine + Ammonia (R01878, EC 3.5.4.5). Catalysed by cytidine deaminase: F382_03730.
* CMP <=> Cytidine. ATP + Cytidine <=> ADP + CMP (R00513, EC 2.7.1.48). Catalysed by uridine kinase: F382_13295.
* CMP <=> Cytidine. UTP + Cytidine <=> UDP + CMP (R00516). Catalysed by uridine kinase: F382_13295.
* CMP <=> Cytidine. GTP + Cytidine <=> GDP + CMP (R00517, EC 2.7.1.48). Catalysed by uridine kinase: F382_13295.
* CMP <=> Cytidine. dATP + Cytidine <=> dADP + CMP (R01548). Catalysed by uridine kinase: F382_13295.
* CMP <=> Cytidine. dGTP + Cytidine <=> dGDP + CMP (R02091). Catalysed by uridine kinase: F382_13295.
* CMP <=> Cytidine. dCTP + Cytidine <=> dCDP + CMP (R02371). Catalysed by uridine kinase: F382_13295.
* CMP <=> Cytidine. dUTP + Cytidine <=> dUDP + CMP (R02372). Catalysed by uridine kinase: F382_13295.
* CDP <=> CMP. ATP + CMP <=> ADP + CDP (R00512, EC 2.7.4.25). Catalysed by CMP/dCMP kinase: cmk (F382_01770).
* dCTP <=> dUTP. dCTP + H2O <=> dUTP + Ammonia (R02325, EC 3.5.4.13). Catalysed by dCTP deaminase: F382_13290.
* dUDP <=> dUMP. ATP + dUMP <=> ADP + dUDP (R02098, EC 2.7.4.9). Catalysed by dTMP kinase: F382_06535.
* dUTP <=> UTP. UTP + Formate <=> dUTP + CO2 + H2O (R11635, EC 1.1.98.6). Catalysed by ribonucleoside-triphosphate reductase (formate): F382_10655.
* CTP <=> dCTP. CTP + Formate <=> dCTP + CO2 + H2O (R11636, EC 1.1.98.6). Catalysed by ribonucleoside-triphosphate reductase (formate): F382_10655.
* Glutaconyl-1-CoA <=> Crotonoyl-CoA. Glutaconyl-1-CoA <=> Crotonoyl-CoA + CO2 (R03028, EC 1.3.8.6, 7.2.4.5). Catalysed by carboxybiotin decarboxylase: F382_10330.
* L-Serine <=> D-Serine (R00589, EC 5.1.1.10). Catalysed by amino-acid racemase: F382_05680.
* L-Serine <=> Dehydroalanine. L-Serine <=> Dehydroalanine + H2O (R00590, EC 4.3.1.17). Catalysed by L-serine dehydratase: F382_11965.
* L-Serine <=> 5,10-Methylenetetrahydromethanopterin. L-Serine + 5,6,7,8-Tetrahydromethanopterin <=> 5,10-Methylenetetrahydromethanopterin + Glycine + H2O (R09099, EC 2.1.2.1). Catalysed by glycine hydroxymethyltransferase: F382_04865.
* Chitobiose <=> N-Acetyl-D-glucosamine. Chitobiose + H2O <=> 2 N-Acetyl-D-glucosamine (R00022, EC 3.2.1.52). Catalysed by beta-N-acetylhexosaminidase: F382_11805.
* Uroporphyrinogen I <=> Coproporphyrinogen I. Uroporphyrinogen I <=> Coproporphyrinogen I + 4 CO2 (R04972, EC 4.1.1.37). Catalysed by uroporphyrinogen decarboxylase: hemE.
* Hydroxyproline <=> L-1-Pyrroline-3-hydroxy-5-carboxylate. Hydroxyproline + NAD+ <=> L-1-Pyrroline-3-hydroxy-5-carboxylate + NADH + H+ (R03291, EC 1.5.1.2). Catalysed by pyrroline-5-carboxylate reductase: F382_05340.
* Hydroxyproline <=> L-1-Pyrroline-3-hydroxy-5-carboxylate. Hydroxyproline + NADP+ <=> L-1-Pyrroline-3-hydroxy-5-carboxylate + NADPH + H+ (R03293, EC 1.5.1.2). Catalysed by pyrroline-5-carboxylate reductase: F382_05340.
* UMP <=> Uridine. UMP + H2O <=> Uridine + Orthophosphate (R00963, EC 3.1.3.5, 3.1.3.-). Catalysed by 5'/3'-nucleotidase: F382_06035; pyrimidine 5'-nucleotidase: F382_05275; 5'-nucleotidase / UDP-sugar diphosphatase: ushA.
* UMP <=> Uracil. UMP + Diphosphate <=> Uracil + 5-Phospho-alpha-D-ribose 1-diphosphate (R00966, EC 2.4.2.9). Catalysed by uracil phosphoribosyltransferase: upp (F382_12305); pyrimidine operon attenuation protein / uracil phosphoribosyltransferase: F382_12320.
* UMP <=> Uridine. UTP + Uridine <=> UDP + UMP (R00967). Catalysed by uridine kinase: F382_13295.
* UMP <=> Uridine. GTP + Uridine <=> GDP + UMP (R00968, EC 2.7.1.48). Catalysed by uridine kinase: F382_13295.
* UMP <=> Uridine. ITP + Uridine <=> IDP + UMP (R00970). Catalysed by uridine kinase: F382_13295.
* UMP <=> Uridine. dGTP + Uridine <=> dGDP + UMP (R01880). Catalysed by uridine kinase: F382_13295.
* UMP <=> Uridine. dTTP + Uridine <=> dTDP + UMP (R02097). Catalysed by uridine kinase: F382_13295.
* UMP <=> Uridine. dCTP + Uridine <=> dCDP + UMP (R02327). Catalysed by uridine kinase: F382_13295.
* UMP <=> Uridine. dUTP + Uridine <=> dUDP + UMP (R02332). Catalysed by uridine kinase: F382_13295.
* UMP <=> Uracil. UMP + H2O <=> Uracil + D-Ribose 5-phosphate (R12955, EC 3.2.2.10). Catalysed by pyrimidine/purine-5'-nucleotide nucleosidase: F382_11590.
* Riboflavin <=> FMN. FMN + H2O <=> Riboflavin + Orthophosphate (R00548, EC 3.1.3.2). Catalysed by acid phosphatase (class B): F382_08180.
* Thiamin diphosphate <=> Thiamin monophosphate. Thiamin diphosphate + H2O <=> Thiamin monophosphate + Orthophosphate (R00615, EC 3.6.1.-). Catalysed by ribosome biogenesis GTPase / thiamine phosphate phosphatase: F382_05285.
* Thiamin diphosphate <=> Thiamin triphosphate. Thiamin diphosphate + ADP <=> Thiamin triphosphate + AMP (R11319, EC 2.7.4.3). Catalysed by adenylate kinase: adk.
* Inositol 1-phosphate <=> myo-Inositol. Inositol 1-phosphate + H2O <=> myo-Inositol + Orthophosphate (R01185, EC 3.1.3.25). Catalysed by myo-inositol-1(or 4)-monophosphatase: F382_04900.
* myo-Inositol <=> 2,4,6/3,5-Pentahydroxycyclohexanone. myo-Inositol + NAD+ <=> 2,4,6/3,5-Pentahydroxycyclohexanone + NADH + H+ (R01183, EC 1.1.1.18). Catalysed by myo-inositol 2-dehydrogenase / D-chiro-inositol 1-dehydrogenase: F382_06900.
* 2,4,6/3,5-Pentahydroxycyclohexanone <=> 3D-3,5/4-Trihydroxycyclohexane-1,2-dione. 2,4,6/3,5-Pentahydroxycyclohexanone <=> 3D-3,5/4-Trihydroxycyclohexane-1,2-dione + H2O (R02782, EC 4.2.1.44). Catalysed by inosose dehydratase: F382_06895.
* 3D-3,5/4-Trihydroxycyclohexane-1,2-dione <=> 5-Deoxy-D-glucuronate. 3D-3,5/4-Trihydroxycyclohexane-1,2-dione + H2O <=> 5-Deoxy-D-glucuronate (R08603, EC 3.7.1.22). Catalysed by 3D-(3,5/4)-trihydroxycyclohexane-1,2-dione acylhydrolase (decyclizing): F382_06890.
* 5-Deoxy-D-glucuronate <=> 2-Deoxy-5-keto-D-gluconic acid (R08503, EC 5.3.1.30). Catalysed by 5-deoxy-glucuronate isomerase: F382_06940.
* Menaquinone <=> Menaquinol. Menaquinone + H+ + NADH <=> Menaquinol + NAD+ (R02964, EC 1.6.5.2). Catalysed by NAD(P)H dehydrogenase (quinone): F382_09575.
* 2-Polyprenyl-6-methoxyphenol <=> 2-Polyprenyl-6-methoxy-1,4-benzoquinone. 2-Polyprenyl-6-methoxyphenol + Oxygen <=> 2-Polyprenyl-6-methoxy-1,4-benzoquinone + H2O (R08773, EC 1.14.13.-). Catalysed by 2-octaprenyl-6-methoxyphenol hydroxylase: F382_11775.
* 2-Polyprenyl-6-methoxy-1,4-benzoquinone <=> 2-Polyprenyl-3-methyl-6-methoxy-1,4-benzoquinone. 2-Polyprenyl-6-methoxy-1,4-benzoquinone + S-Adenosyl-L-methionine <=> 2-Polyprenyl-3-methyl-6-methoxy-1,4-benzoquinone + S-Adenosyl-L-homocysteine (R08774). Catalysed by demethylmenaquinone methyltransferase / 2-methoxy-6-polyprenyl-1,4-benzoquinol methylase: ubiE.
* 2-Polyprenyl-3-methyl-6-methoxy-1,4-benzoquinone <=> 2-Polyprenyl-3-methyl-5-hydroxy-6-methoxy-1,4-benzoquinone. 2-Polyprenyl-3-methyl-6-methoxy-1,4-benzoquinone + Reduced acceptor + Oxygen <=> 2-Polyprenyl-3-methyl-5-hydroxy-6-methoxy-1,4-benzoquinone + Acceptor + H2O (R08775, EC 1.14.13.-). Catalysed by 3-demethoxyubiquinol 3-hydroxylase: ubiF.
* Links Ubiquinol and Ubiquinone. 2 Ubiquinol + Oxygen + 4 H+ <=> 2 Ubiquinone + 2 H2O + 4 H+ (R11325, EC 7.1.1.7). Catalysed by cytochrome bd ubiquinol oxidase subunit I: F382_03330; cytochrome bd ubiquinol oxidase subunit II: F382_03325.
* meso-2,6-Diaminoheptanedioate <=> UDP-N-acetylmuramoyl-L-alanyl-gamma-D-glutamyl-meso-2,6-diaminopimelate. ATP + UDP-N-acetylmuramoyl-L-alanyl-D-glutamate + meso-2,6-Diaminoheptanedioate <=> ADP + Orthophosphate + UDP-N-acetylmuramoyl-L-alanyl-gamma-D-glutamyl-meso-2,6-diaminopimelate (R02788, EC 6.3.2.13). Catalysed by UDP-N-acetylmuramoyl-L-alanyl-D-glutamate--2,6-diaminopimelate ligase: F382_05510.
* UDP-N-acetylmuramoyl-L-alanyl-gamma-D-glutamyl-meso-2,6-diaminopimelate <=> UDP-N-acetylmuramoyl-L-alanyl-D-glutamyl-6-carboxy-L-lysyl-D-alanyl-D-alanine. ATP + UDP-N-acetylmuramoyl-L-alanyl-gamma-D-glutamyl-meso-2,6-diaminopimelate + D-Alanyl-D-alanine <=> ADP + Orthophosphate + UDP-N-acetylmuramoyl-L-alanyl-D-glutamyl-6-carboxy-L-lysyl-D-alanyl-D-alanine (R04617, EC 6.3.2.10). Catalysed by UDP-N-acetylmuramoyl-tripeptide--D-alanyl-D-alanine ligase: murF (F382_05515).
* UDP-N-acetylmuramoyl-L-alanyl-D-glutamyl-6-carboxy-L-lysyl-D-alanyl-D-alanine <=> Undecaprenyl-diphospho-N-acetylmuramoyl-L-alanyl-D-glutamyl-meso-2,6-diaminopimeloyl-D-alanyl-D-alanine. UDP-N-acetylmuramoyl-L-alanyl-D-glutamyl-6-carboxy-L-lysyl-D-alanyl-D-alanine + di-trans,poly-cis-Undecaprenyl phosphate <=> UMP + Undecaprenyl-diphospho-N-acetylmuramoyl-L-alanyl-D-glutamyl-meso-2,6-diaminopimeloyl-D-alanyl-D-alanine (R05630, EC 2.7.8.13). Catalysed by phospho-N-acetylmuramoyl-pentapeptide-transferase: mraY (F382_05520).
* Undecaprenyl-diphospho-N-acetylmuramoyl-L-alanyl-D-glutamyl-meso-2,6-diaminopimeloyl-D-alanyl-D-alanine <=> Undecaprenyl-diphospho-N-acetylmuramoyl-(N-acetylglucosamine)-L-alanyl-D-glutamyl-meso-2,6-diaminopimeloyl-D-alanyl-D-alanine. Undecaprenyl-diphospho-N-acetylmuramoyl-L-alanyl-D-glutamyl-meso-2,6-diaminopimeloyl-D-alanyl-D-alanine + UDP-N-acetyl-alpha-D-glucosamine <=> Undecaprenyl-diphospho-N-acetylmuramoyl-(N-acetylglucosamine)-L-alanyl-D-glutamyl-meso-2,6-diaminopimeloyl-D-alanyl-D-alanine + UDP (R05032, EC 2.4.1.227). Catalysed by UDP-N-acetylglucosamine--N-acetylmuramyl-(pentapeptide) pyrophosphoryl-undecaprenol N-acetylglucosamine transferase: F382_05535.
* Sucrose <=> D-Glucose + D-Fructose. Sucrose + H2O <=> D-Fructose + D-Glucose (R00801, EC 3.2.1.26). Catalysed by beta-fructofuranosidase: F382_09945.
* 3-Dehydro-L-gulonate <=> (4R,5S)-4,5,6-Trihydroxy-2,3-dioxohexanoate. 3-Dehydro-L-gulonate + NAD+ <=> (4R,5S)-4,5,6-Trihydroxy-2,3-dioxohexanoate + NADH + H+ (R02637, EC 1.1.1.130). Catalysed by 3-dehydro-L-gulonate 2-dehydrogenase: F382_07945.
* 3-Dehydro-L-gulonate <=> (4R,5S)-4,5,6-Trihydroxy-2,3-dioxohexanoate. 3-Dehydro-L-gulonate + NADP+ <=> (4R,5S)-4,5,6-Trihydroxy-2,3-dioxohexanoate + NADPH + H+ (R02639, EC 1.1.1.130). Catalysed by 3-dehydro-L-gulonate 2-dehydrogenase: F382_07945.
* 3-Dehydro-L-gulonate <=> 3-Dehydro-L-gulonate 6-phosphate. 3-Dehydro-L-gulonate + ATP <=> 3-Dehydro-L-gulonate 6-phosphate + ADP (R07127, EC 2.7.1.53). Catalysed by L-xylulokinase: F382_08000.
* L-Xylulose <=> L-Xylulose 5-phosphate. ATP + L-Xylulose <=> ADP + L-Xylulose 5-phosphate (R01901, EC 2.7.1.53). Catalysed by L-xylulokinase: F382_08000.
* L-Arabinose <=> L-Ribulose (R01761, EC 5.3.1.4). Catalysed by L-arabinose isomerase: F382_07940.
* O-Succinyl-L-homoserine <=> 2-Oxobutanoate. O-Succinyl-L-homoserine + H2O <=> 2-Oxobutanoate + Succinate + Ammonia (R00999, EC 2.5.1.48). Catalysed by cystathionine gamma-synthase: F382_01370.
* O-Succinyl-L-homoserine <=> L-Homocysteine. O-Succinyl-L-homoserine + Hydrogen sulfide <=> L-Homocysteine + Succinate (R01288, EC 2.5.1.48). Catalysed by cystathionine gamma-synthase: F382_01370.
* Formylanthranilate <=> Anthranilate. Formylanthranilate + H2O <=> Formate + Anthranilate (R00988, EC 3.5.1.9). Catalysed by arylformamidase: F382_07270.
* 3-Hydroxyanthranilate <=> Cinnavalininate. 2 3-Hydroxyanthranilate + 4 Oxygen <=> Cinnavalininate + 2 Superoxide + 2 Hydrogen peroxide + 2 H+ (R02670, EC 1.11.1.6). Catalysed by catalase: F382_06360.
* Nicotinate D-ribonucleotide <=> Deamino-NAD+. Deamino-NAD+ + H2O <=> AMP + Nicotinate D-ribonucleotide (R03004, EC 3.6.1.22). Catalysed by NAD+ diphosphatase: F382_10445.
* Nicotinate D-ribonucleotide <=> Nicotinate D-ribonucleoside. Nicotinate D-ribonucleotide + H2O <=> Nicotinate D-ribonucleoside + Orthophosphate (R03346, EC 3.1.3.5). Catalysed by 5'/3'-nucleotidase: F382_06035; 5'-nucleotidase / UDP-sugar diphosphatase: ushA.
* Nicotinate D-ribonucleoside <=> Nicotinate. Nicotinate D-ribonucleoside + Orthophosphate <=> Nicotinate + alpha-D-Ribose 1-phosphate + H+ (R02295, EC 2.4.2.1). Catalysed by purine-nucleoside phosphorylase: deoD.
* NAD+ <=> NADP+. ATP + NAD+ <=> ADP + NADP+ (R00104, EC 2.7.1.23). Catalysed by NAD+ kinase: ppnK (F382_04890).
* NAD+ <=> NADP+. NADPH + NAD+ + H+ <=> NADP+ + NADH + H+ (R13176, EC 7.1.1.1). Catalysed by proton-translocating NAD(P)+ transhydrogenase subunit alpha: pntA (F382_13185); proton-translocating NAD(P)+ transhydrogenase subunit beta: pntB (F382_13190).
* dGDP <=> dGTP. dGTP + Pyruvate <=> dGDP + Phosphoenolpyruvate (R01858, EC 2.7.1.40). Catalysed by pyruvate kinase: F382_04470.
* dGDP <=> dGMP. ATP + dGMP <=> ADP + dGDP (R02090, EC 2.7.4.8). Catalysed by guanylate kinase: F382_11500.
* dCDP <=> dCMP. ATP + dCMP <=> ADP + dCDP (R01665, EC 2.7.4.25). Catalysed by CMP/dCMP kinase: cmk.
* L-Alanine <=> D-Alanine (R00401, EC 5.1.1.1). Catalysed by alanine racemase: alr (F382_04195).
* Formate <=> CO2. Formate + NAD+ <=> H+ + CO2 + NADH (R00519, EC 1.17.1.9). Catalysed by formate dehydrogenase major subunit: F382_04245, F382_04250; formate dehydrogenase iron-sulfur subunit: F382_04255; formate dehydrogenase subunit gamma: F382_04260.
* L-Arginine <=> D-Arginine (R00567, EC 5.1.1.10). Catalysed by amino-acid racemase: F382_05680.
* Indole <=> L-Tryptophan. L-Serine + Indole <=> L-Tryptophan + H2O (R00674, EC 4.2.1.20). Catalysed by tryptophan synthase alpha chain: F382_02490; tryptophan synthase beta chain: F382_02495.
* Pyridoxal phosphate <=> Pyridoxamine phosphate. Pyridoxamine phosphate + H2O + Oxygen <=> Pyridoxal phosphate + Ammonia + Hydrogen peroxide (R00277, EC 1.4.3.5). Catalysed by pyridoxamine 5'-phosphate oxidase: F382_07765.
* Pyridoxamine phosphate <=> Pyridoxamine. ATP + Pyridoxamine <=> ADP + Pyridoxamine phosphate (R02493, EC 2.7.1.35). Catalysed by pyridoxine kinase: F382_08705.
* D-Gluconic acid <=> D-Glucono-1,5-lactone. D-Glucono-1,5-lactone + H2O <=> D-Gluconic acid (R01519, EC 3.1.1.17). Catalysed by gluconolactonase: F382_07995.
* D-Gluconic acid <=> 6-Phospho-D-gluconate. ATP + D-Gluconic acid <=> ADP + 6-Phospho-D-gluconate (R01737, EC 2.7.1.12). Catalysed by gluconokinase: idnK (F382_06970).
* O-Phospho-L-serine <=> L-Cysteine. O-Phospho-L-serine + Hydrogen sulfide <=> L-Cysteine + Orthophosphate (R07274, EC 2.5.1.47). Catalysed by cysteine synthase: F382_03930.
* Thymidine <=> dTMP. ATP + Thymidine <=> ADP + dTMP (R01567, EC 2.7.1.21). Catalysed by thymidine kinase: F382_01235.
* dTMP <=> Thymine. dTMP + H2O <=> Thymine + 2-Deoxy-D-ribose 1-phosphate (R12956, EC 3.2.2.10). Catalysed by pyrimidine/purine-5'-nucleotide nucleosidase: F382_11590.
* Thymidine <=> dTMP. dTMP + H2O <=> Thymidine + Orthophosphate (R01569, EC 3.1.3.5, 3.1.3.-). Catalysed by 5'/3'-nucleotidase: F382_06035; pyrimidine 5'-nucleotidase: F382_05275; 5'-nucleotidase / UDP-sugar diphosphatase: ushA.
* 7,8-Diaminononanoate <=> 8-Amino-7-(carboxyamino)nonanoate. 7,8-Diaminononanoate + CO2 <=> 8-Amino-7-(carboxyamino)nonanoate (R12933, EC 6.3.3.3). Catalysed by dethiobiotin synthetase: F382_01170, F382_12605.
* Biotin <=> Biotinyl-5'-AMP. ATP + Biotin <=> Diphosphate + Biotinyl-5'-AMP (R01074, EC 6.3.4.15). Catalysed by BirA family transcriptional regulator, biotin operon repressor / biotin---[acetyl-CoA-carboxylase] ligase: F382_09475.
* Biotinyl-5'-AMP <=> Holo-[carboxylase]. Biotinyl-5'-AMP + Apo-[carboxylase] <=> AMP + Holo-[carboxylase] (R05145, EC 6.3.4.15). Catalysed by BirA family transcriptional regulator, biotin operon repressor / biotin---[acetyl-CoA-carboxylase] ligase: F382_09475.
* HCO3- <=> CO2. HCO3- + H+ <=> CO2 + H2O (R10092, EC 4.2.1.1). Catalysed by carbonic anhydrase: F382_01290; carbonic anhydrase: F382_12595, F382_12600.
* (S)-Ureidoglycine <=> Glycine. (S)-Ureidoglycine + Glyoxylate <=> Glycine + Oxalureate (R10908, EC 2.6.1.112). Catalysed by (S)-ureidoglycine---glyoxylate transaminase: F382_02770.
* Starch <=> Dextrin. Starch <=> Dextrin + Maltose (R02112, EC 3.2.1.1). Catalysed by alpha-amylase: malS (F382_04665).
* Maltodextrin <=> Maltose. Maltodextrin + H2O <=> Maltose (R11262, EC 3.2.1.1). Catalysed by alpha-amylase: malS.
* Maltose <=> D-Glucose. Amylose + n D-Glucose <=> n Maltose (R05196, EC 2.4.1.25). Catalysed by 4-alpha-glucanotransferase: F382_04680, F382_11320.
* Tetrahydrobiopterin <=> 7,8-Dihydrobiopterin. Tetrahydrobiopterin + NADP+ <=> 7,8-Dihydrobiopterin + NADPH + H+ (R11765, EC 1.5.1.3). Catalysed by dihydrofolate reductase: F382_12910.
* N-Acetylneuraminate <=> N-Acetyl-D-mannosamine. N-Acetylneuraminate <=> N-Acetyl-D-mannosamine + Pyruvate (R01811, EC 4.1.3.3). Catalysed by N-acetylneuraminate lyase: F382_07790.
* L-2,4-Diaminobutanoate <=> 1,3-Diaminopropane. L-2,4-Diaminobutanoate <=> 1,3-Diaminopropane + CO2 (R07650, EC 4.1.1.86). Catalysed by L-2,4-diaminobutyrate decarboxylase: F382_09565.
* Galactosylceramide <=> GM4. Galactosylceramide + N-Acetylneuraminate <=> GM4 + H2O (R04018, EC 3.2.1.18). Catalysed by sialidase-1: F382_00480.
* Reduced FMN <=> Prenylated FMNH2. Dimethylallyl phosphate + Reduced FMN <=> Prenylated FMNH2 + Orthophosphate (R11225, EC 2.5.1.129). Catalysed by flavin prenyltransferase: F382_00450.
* S-Formylglutathione <=> Formate. S-Formylglutathione + H2O <=> Formate + Glutathione (R00527, EC 3.1.2.12). Catalysed by S-formylglutathione hydrolase: F382_06460.
* Trimethylamine <=> Trimethylamine N-oxide. Trimethylamine + 2 Ferricytochrome c + H2O <=> Trimethylamine N-oxide + 2 Ferrocytochrome c + 2 H+ (R02560, EC 1.7.2.3). Catalysed by trimethylamine-N-oxide reductase (cytochrome c): F382_09630; trimethylamine-N-oxide reductase (cytochrome c): F382_01405, F382_01435.
